Cardiolipin Biosynthesis CL(a-13:0/19:0/i-21:0/i-21:0) (SMP0710086)

Organism: Rattus norvegicus
Category: Metabolite Pathway / Metabolic
Propagated by homology from SMP0245420

Summary
Cardiolipin (CL) is an important component of the inner mitochondrial membrane where it constitutes about 20% of the total lipid composition. It is essential for the optimal function of numerous enzymes that are involved in mitochondrial energy metabolism (Wikipedia). Cardiolipin biosynthesis occurs mainly in the mitochondria, but there also exists an alternative synthesis route for CDP-diacylglycerol that takes place in the endoplasmic reticulum. This second route may supplement this pathway. All membrane-localized enzymes are coloured dark green in the image. First, dihydroxyacetone phosphate (or glycerone phosphate) from glycolysis is used by the cytosolic enzyme glycerol-3-phosphate dehydrogenase [NAD(+)] to synthesize sn-glycerol 3-phosphate. Second, the mitochondrial outer membrane enzyme glycerol-3-phosphate acyltransferase esterifies an acyl-group to the sn-1 position of sn-glycerol 3-phosphate to form 1-acyl-sn-glycerol 3-phosphate (lysophosphatidic acid or LPA). Third, the enzyme 1-acyl-sn-glycerol-3-phosphate acyltransferase converts LPA into phosphatidic acid (PA or 1,2-diacyl-sn-glycerol 3-phosphate) by esterifying an acyl-group to the sn-2 position of the glycerol backbone. PA is then transferred to the inner mitochondrial membrane to continue cardiolipin synthesis. Fourth, magnesium-dependent phosphatidate cytidylyltransferase catalyzes the conversion of PA into CDP-diacylglycerol. Fifth, CDP-diacylglycerol--glycerol-3-phosphate 3-phosphatidyltransferase synthesizes phosphatidylglycerophosphate (PGP). Sixth, phosphatidylglycerophosphatase and protein-tyrosine phosphatase dephosphorylates PGP to form phosphatidylglycerol (PG). Last, cardiolipin synthase catalyzes the synthesis of cardiolipin by transferring a phosphatidyl group from a second CDP-diacylglycerol to PG. It requires a divalent metal cation cofactor.

References
PMID 15057822, PMID 22673903, PMID 15489334, PMID 15632090